# Quorum sensing - Rhodococcus sp. M8-35
KEGG pathway rhmz02024
Organism: Rhodococcus sp. M8-35 (Prokaryotes > Bacteria > Actinomycetota > Rhodococcus)
Genes are placed on KEGG's reference pathway by orthology. The organism may not use every step.
Only part of this genome's gene assignments is listed here.
Class: Cellular Processes > Cellular community - prokaryotes

## Genes
* secG (QWU03_03550): preprotein translocase subunit SecG [K03075]
* secY (QWU03_08550): preprotein translocase subunit SecY [K03076]
